One subsystem of ModelinRefCondition_3mob_c (bgoli/cbmpy-dev), a genome-scale metabolic model of an organism or community that the file does not name: 34 reactions.
The model file names no subsystems; reactions are grouped by the subsystem or pathway that their identifiers have in BiGG, VMH, KEGG or MetaCyc, so a group may be only a fragment of its pathway.

- 2 H+ + Nicotinamide adenine dinucleotide phosphate - reduced + L-1-Pyrroline-3-hydroxy-5-carboxylate <=> Nicotinamide adenine dinucleotide phosphate + trans-4-Hydroxy-L-proline in the cytosol. L-hydroxyproline reductase (NADP) (EC 1.5.1.12, 1.5.1.2), no gene assigned.
- 2 H+ + Nicotinamide adenine dinucleotide - reduced + L-1-Pyrroline-3-hydroxy-5-carboxylate <=> Nicotinamide adenine dinucleotide + trans-4-Hydroxy-L-proline in the cytosol. L-hydroxyproline reductase (NAD) (EC 1.5.1.12, 1.5.1.2), no gene assigned.
- O2 + L-Proline + 2-Oxoglutarate <=> Succinate + CO2 + trans-4-Hydroxy-L-proline in the cytosol. L-Proline,2-oxoglutarate:oxygen oxidoreductase (4-hydroxylating) (ER) (EC 1.14.11, 1.14.11.2), no gene assigned.
- ATP + CO2 + Ammonium => ADP + 2 H+ + Carbamoyl phosphate in the cytosol. Carbamate kinase, no gene assigned.
- Carbamoyl phosphate + Ornithine <=> H+ + Phosphate + L-Citrulline in the cytosol. ornithine carbamoyltransferase (EC 2.1.3.3), no gene assigned.
- ATP + L-Aspartate + L-Citrulline => H+ + Diphosphate + AMP + N(omega)-(L-Arginino)succinate in the cytosol. argininosuccinate synthase (EC 6.3.4.5), no gene assigned.
- N(omega)-(L-Arginino)succinate <=> Fumarate + L-Arginine in the cytosol. argininosuccinate lyase (EC 4.3.2.1), no gene assigned.
- H+ + L-Arginine => CO2 + Agmatine in the cytosol. arginine decarboxylase (EC 4.1.1.19), no gene assigned.
- H2O + Agmatine => Putrescine + Urea in the cytosol. agmatinase (EC 3.5.3.11), no gene assigned.
- Putrescine + S-Adenosylmethioninamine => H+ + 5-Methylthioadenosine + Spermidine in the cytosol. spermidine synthase (EC 2.5.1.16), no gene assigned.
- Phosphate + 5-Methylthioadenosine => Adenine + 5-Methylthio-5-deoxy-D-ribose 1-phosphate in the cytosol. 5'-methylthioadenosine phosphorylase (EC 2.4.2.28), no gene assigned.
- 5-Methylthio-5-deoxy-D-ribose 1-phosphate => 5-Methylthio-5-deoxy-D-ribulose 1-phosphate in the cytosol. 5-methylthioribose-1-phosphate isomerase (EC 5.3.1.23), no gene assigned.
- H2O + 4-Guanidinobutanamide => Ammonium + 4-Guanidinobutanoate in the cytosol. amidase (EC 3.5.1.4), no gene assigned.
- 4-Guanidinobutanal + Nicotinamide adenine dinucleotide + H2O <=> 4-Guanidinobutanoate + Nicotinamide adenine dinucleotide - reduced + H+ in the cytosol. 4 Guanidinobutanoate (EC 1.2.1.54), no gene assigned.
- 4-Guanidinobutanoate + H2O => 4-Aminobutanoate + Urea in the cytosol. 4-Guanidinobutanoate amidinohydrolase (EC 3.5.3.7), no gene assigned.
- 4-Aminobutanoate + 2-Oxoglutarate => L-Glutamate + Succinic semialdehyde in the cytosol. 4-aminobutyrate transaminase (EC 2.6.1.19), no gene assigned.
- Acetyl-CoA + L-Glutamate => H+ + N-Acetyl-L-glutamate + Coenzyme A in the cytosol. N-acetylglutamate synthase (EC 2.3.1.1), no gene assigned.
- ATP + N-Acetyl-L-glutamate => ADP + N-Acetyl-L-glutamyl 5-phosphate in the cytosol. acetylglutamate kinase (EC 2.7.2.8), no gene assigned.
- Nicotinamide adenine dinucleotide phosphate + Phosphate + N-Acetyl-L-glutamate 5-semialdehyde <=> H+ + Nicotinamide adenine dinucleotide phosphate - reduced + N-Acetyl-L-glutamyl 5-phosphate in the cytosol. N-acetyl-g-glutamyl-phosphate reductase (EC 1.2.1.38), no gene assigned.
- N2-Acetyl-L-ornithine + 2-Oxoglutarate <=> L-Glutamate + N-Acetyl-L-glutamate 5-semialdehyde in the cytosol. acetylornithine transaminase (EC 2.6.1.11), no gene assigned.
- ATP + L-Glutamate => ADP + L-Glutamate 5-phosphate in the cytosol. glutamate 5-kinase (EC 2.7.2.11), no gene assigned.
- H+ + Nicotinamide adenine dinucleotide phosphate - reduced + L-Glutamate 5-phosphate => Nicotinamide adenine dinucleotide phosphate + Phosphate + L-Glutamate 5-semialdehyde in the cytosol. glutamate-5-semialdehyde dehydrogenase (EC 1.2.1.41), no gene assigned.
- L-Glutamate 5-semialdehyde => H+ + H2O + 1-Pyrroline-5-carboxylate in the cytosol. L-glutamate 5-semialdehyde dehydratase (spontaneous), no gene assigned.
- 2 H+ + Nicotinamide adenine dinucleotide phosphate - reduced + 1-Pyrroline-5-carboxylate => Nicotinamide adenine dinucleotide phosphate + L-Proline in the cytosol. pyrroline-5-carboxylate reductase(nadph) (EC 1.5.1.2), no gene assigned.
- Flavin adenine dinucleotide oxidized [cytosol] + L-Proline [cytosol] => H+ [cytosol] + FADH2 [extracellular space] + 1-Pyrroline-5-carboxylate [cytosol]. Proline dehydrogenase (EC 1.5.-.-, 1.5.99.8), no gene assigned.
- Nicotinamide adenine dinucleotide + 2 H2O + 1-Pyrroline-5-carboxylate => H+ + Nicotinamide adenine dinucleotide - reduced + L-Glutamate in the cytosol. 1-pyrroline-5-carboxylate dehydrogenase (EC 1.2.1.88, 1.5.1.12), no gene assigned.
- 2 H+ + Nicotinamide adenine dinucleotide - reduced + 1-Pyrroline-5-carboxylate => Nicotinamide adenine dinucleotide + L-Proline in the cytosol. pyrroline-5-carboxylate reductase(nadh) (EC 1.5.1.2, 1.5.99.8), no gene assigned.
- Nicotinamide adenine dinucleotide + H2O + N4-Acetylaminobutanal => 2 H+ + Nicotinamide adenine dinucleotide - reduced + 4-Acetamidobutanoate in the cytosol. N4-Acetylaminobutanal_NAD+ oxidoreductase (EC 1.2.1.3), no gene assigned.
- 2-Oxoglutarate + Ornithine => L-Glutamate + L-Glutamate 5-semialdehyde in the cytosol. ornithine transaminase (EC 2.6.1.13), no gene assigned.
- Nicotinamide adenine dinucleotide + H2O + 4-Aminobutanal => 2 H+ + Nicotinamide adenine dinucleotide - reduced + 4-Aminobutanoate in the cytosol. Aminobutyraldehyde dehydrogenase (EC 1.2.1.-, 1.2.1.19, 1.2.1.3), no gene assigned.
- H+ + S-Adenosyl-L-methionine => CO2 + S-Adenosylmethioninamine in the cytosol. adenosylmethionine decarboxylase (EC 4.1.1.50), no gene assigned.
- 2 ATP + H2O + Bicarbonate + L-Glutamine => 2 ADP + 2 H+ + Phosphate + L-Glutamate + Carbamoyl phosphate in the cytosol. carbamoyl-phosphate synthase (glutamine-hydrolysing) (EC 6.3.5.5), no gene assigned.
- Nicotinamide adenine dinucleotide + 2 H2O + L-1-Pyrroline-3-hydroxy-5-carboxylate => H+ + Nicotinamide adenine dinucleotide - reduced + L-erythro-4-Hydroxyglutamate in the cytosol. L-1-pyrroline-3-hydroxy-5-carboxylate dehydrogenase (EC 1.2.1.88, 1.5.1, 1.5.1.12), no gene assigned.
- 2-Oxoglutarate + L-erythro-4-Hydroxyglutamate => L-Glutamate + 4-Hydroxy-2-oxoglutarate in the cytosol. L-erythro-4-Hydroxyglutamate_2-oxoglutarate aminotransferase (EC 2.6.1.23), no gene assigned.

Subsystem: Arginine and proline metabolism